# Cardiolipin Biosynthesis CL(18:0/18:2(9Z,12Z)/18:2(9Z,12Z)/18:0) (SMP0078420, PW079436)

Organism: Bos taurus
Category: Metabolic

## Description
Cardiolipin (CL) is an important component of the inner mitochondrial membrane where it constitutes about 20% of the total lipid composition. It is essential for the optimal function of numerous enzymes that are involved in mitochondrial energy metabolism. (Wikipedia) Cardiolipin biosynthesis occurs mainly in the mitochondria, but there also exists an alternative synthesis route for CDP-diacylglycerol that takes place in the endoplasmic reticulum. This second route may supplement this pathway. All membrane-localized enzymes are coloured dark green in the image. First, dihydroxyacetone phosphate (or glycerone phosphate) from glycolysis is used by the cytosolic enzyme glycerol-3-phosphate dehydrogenase [NAD(+)] to synthesize sn-glycerol 3-phosphate. Second, the mitochondrial outer membrane enzyme glycerol-3-phosphate acyltransferase esterifies an acyl-group to the sn-1 position of sn-glycerol 3-phosphate to form 1-acyl-sn-glycerol 3-phosphate (lysophosphatidic acid or LPA). Third, the enzyme 1-acyl-sn-glycerol-3-phosphate acyltransferase converts LPA into phosphatidic acid (PA or 1,2-diacyl-sn-glycerol 3-phosphate) by esterifying an acyl-group to the sn-2 position of the glycerol backbone. PA is then transferred to the inner mitochondrial membrane to continue cardiolipin synthesis. Fourth, magnesium-dependent phosphatidate cytidylyltransferase catalyzes the conversion of PA into CDP-diacylglycerol. Fifth, CDP-diacylglycerol--glycerol-3-phosphate 3-phosphatidyltransferase synthesizes phosphatidylglycerophosphate (PGP). Sixth, phosphatidylglycerophosphatase and protein-tyrosine phosphatase dephosphorylates PGP to form phosphatidylglycerol (PG). Last, cardiolipin synthase catalyzes the synthesis of cardiolipin by transferring a phosphatidyl group from a second CDP-diacylglycerol to PG. It requires a divalent metal cation cofactor.

## Proteins
Glycerol-3-phosphate dehydrogenase [NAD(+)], cytoplasmic (GPD1, Q5EA88); Phosphatidate cytidylyltransferase 2 (CDS2, A0JNC1); Dihydroxyacetone phosphate acyltransferase (GNPAT, A4IF87); CDP-diacylglycerol--glycerol-3-phosphate 3-phosphatidyltransferase, mitochondrial (PGS1, Q2KJ28); CRLS1 protein (CRLS1, A5PJS7); Protein tyrosine phosphatase, mitochondrial 1 (PTPMT1, Q2NKZ7); 1-acyl-sn-glycerol-3-phosphate acyltransferase delta (AGPAT4, Q5E9R2)

## Metabolites
CDP-DG(18:0/18:2(9Z,12Z)); CDP-DG(18:2(9Z,12Z)/18:0); CL(18:0/18:2(9Z,12Z)/18:2(9Z,12Z)/18:0); Coenzyme A; Cytidine monophosphate; Cytidine triphosphate; Dihydroxyacetone phosphate; Glycerol 3-phosphate; Hydrogen Ion; LPA(18:0/0:0); Linoleoyl-CoA; NAD; NADH; PA(18:0/18:2(9Z,12Z)); PG(18:0/18:2(9Z,12Z)); PGP(18:0/18:2(9Z,12Z)); Phosphate; Pyrophosphate; Stearoyl-CoA; Water

## Steps
1. NADH + Dihydroxyacetone phosphate + Hydrogen Ion => NAD + Glycerol 3-phosphate; catalysed by Glycerol-3-phosphate dehydrogenase [NAD(+)], cytoplasmic (GPD1)
2. Stearoyl-CoA + Glycerol 3-phosphate => Coenzyme A + LPA(18:0/0:0); catalysed by Dihydroxyacetone phosphate acyltransferase (GNPAT)
3. Linoleoyl-CoA + LPA(18:0/0:0) => Coenzyme A + PA(18:0/18:2(9Z,12Z)); catalysed by 1-acyl-sn-glycerol-3-phosphate acyltransferase delta (AGPAT4)
4. Transport: PA(18:0/18:2(9Z,12Z)) [Mitochondrial Outer Membrane] => PA(18:0/18:2(9Z,12Z)) [Mitochondrial Inner Membrane]
5. Cytidine triphosphate + PA(18:0/18:2(9Z,12Z)) => CDP-DG(18:0/18:2(9Z,12Z)) + Pyrophosphate; catalysed by Phosphatidate cytidylyltransferase 2 (CDS2); EC 2.7.7.41
6. CDP-DG(18:0/18:2(9Z,12Z)) + Glycerol 3-phosphate => Cytidine monophosphate + PGP(18:0/18:2(9Z,12Z)); catalysed by CDP-diacylglycerol--glycerol-3-phosphate 3-phosphatidyltransferase, mitochondrial (PGS1); EC 2.7.8.5
7. Water + PGP(18:0/18:2(9Z,12Z)) => PG(18:0/18:2(9Z,12Z)) + Phosphate; catalysed by Protein tyrosine phosphatase, mitochondrial 1 (PTPMT1)
8. PG(18:0/18:2(9Z,12Z)) + CDP-DG(18:2(9Z,12Z)/18:0) => Cytidine monophosphate + CL(18:0/18:2(9Z,12Z)/18:2(9Z,12Z)/18:0); catalysed by CRLS1 protein (CRLS1)

## Linked pathways
Glycolysis via Dihydroxyacetone phosphate